Reactions with no subsystem in Amycolatopsis mediterranei (strain U-32) (part 6 of 11)
Subsystem of Path2Models BMID000000141093, a genome-scale metabolic model of Amycolatopsis mediterranei (strain U-32). It holds 1150 reactions and 1431 genes.

485. MNXR19790_i, EC 3.2.1.73
   lichenan + H2O ⇌ a short glucan  (intracellular)
   Genes: MetaCyc_GCZN_1506_MONOMER or MetaCyc_GCZN_5037_MONOMER

486. MNXR22483_i, EC 2.4.1.25
   a long-linear glucan + alpha-D-glucose ⇌ a short glucan  (intracellular)
   Genes: MetaCyc_GCZN_2587_MONOMER

487. D-Glucose-1-phosphate phosphohydrolase, EC 3.1.3.10
   H2O + alpha-D-glucose 1-phosphate(2-) ⇌ D-glucopyranose + phosphate  (intracellular)
   KEGG R00304

488. MNXR62592_i, EC 2.4.1.25
   alpha-maltotriose + glucan ⇌ D-glucopyranose + glucan  (intracellular)
   Genes: MetaCyc_GCZN_2587_MONOMER

489. MNXR61962_i, EC 5.3.1.5
   D-glucopyranose ⇌ keto-D-fructose  (intracellular)
   Genes: MetaCyc_GCZN_470_MONOMER or MetaCyc_GCZN_3103_MONOMER or MetaCyc_GCZN_3960_MONOMER or MetaCyc_GCZN_5038_MONOMER or MetaCyc_GCZN_5039_MONOMER or MetaCyc_GCZN_5797_MONOMER or MetaCyc_GCZN_6717_MONOMER or MetaCyc_GCZN_6881_MONOMER or MetaCyc_GCZN_7191_MONOMER

490. MNXR37417_i, EC 2.7.1.4
   H(+) + ADP + beta-D-fructofuranose 6-phosphate(2-) ⇌ keto-D-fructose + ATP  (intracellular)
   Genes: MetaCyc_GCZN_8354_MONOMER

491. MNXR37313_i
   beta-D-glucose 1-phosphate(2-) ⇌ alpha-D-glucose 1-phosphate(2-)  (intracellular)

492. MNXR63102_i, EC 3.2.1.21
   H2O + (R)-4-hydroxymandelonitrile beta-D-glucoside ⇌ beta-D-glucose + hydrogen cyanide + 4-hydroxybenzaldehyde  (intracellular)
   Genes: MetaCyc_GCZN_87_MONOMER or MetaCyc_GCZN_947_MONOMER or MetaCyc_GCZN_1303_MONOMER or MetaCyc_GCZN_1726_MONOMER or MetaCyc_GCZN_2441_MONOMER or MetaCyc_GCZN_3840_MONOMER or MetaCyc_GCZN_3982_MONOMER or MetaCyc_GCZN_4324_MONOMER or MetaCyc_GCZN_4480_MONOMER or MetaCyc_GCZN_5166_MONOMER or MetaCyc_GCZN_5218_MONOMER or MetaCyc_GCZN_7208_MONOMER or MetaCyc_GCZN_7318_MONOMER or MetaCyc_GCZN_7512_MONOMER or MetaCyc_GCZN_8050_MONOMER or MetaCyc_GCZN_8055_MONOMER or MetaCyc_GCZN_8296_MONOMER or MetaCyc_GCZN_8540_MONOMER

493. MNXR22116_i, EC 3.2.1.23
   H2O + XXLG xyloglucan oligosaccharide ⇌ beta-D-galactose + XXXG xyloglucan oligosaccharide  (intracellular)
   Genes: MetaCyc_GCZN_3122_MONOMER or MetaCyc_GCZN_4362_MONOMER or MetaCyc_GCZN_4414_MONOMER or MetaCyc_GCZN_4510_MONOMER or MetaCyc_GCZN_4570_MONOMER or MetaCyc_GCZN_5674_MONOMER or MetaCyc_GCZN_7316_MONOMER or MetaCyc_GCZN_7422_MONOMER or MetaCyc_GCZN_7762_MONOMER

494. MNXR22117_i, EC 3.2.1.23
   H2O + XLXG xyloglucan oligosaccharide ⇌ beta-D-galactose + XXXG xyloglucan oligosaccharide  (intracellular)
   Genes: MetaCyc_GCZN_3122_MONOMER or MetaCyc_GCZN_4362_MONOMER or MetaCyc_GCZN_4414_MONOMER or MetaCyc_GCZN_4510_MONOMER or MetaCyc_GCZN_4570_MONOMER or MetaCyc_GCZN_5674_MONOMER or MetaCyc_GCZN_7316_MONOMER or MetaCyc_GCZN_7422_MONOMER or MetaCyc_GCZN_7762_MONOMER

495. MNXR22118_i, EC 3.2.1.23
   2 H2O + XLLG xyloglucan oligosaccharide ⇌ 2 beta-D-galactose + XXXG xyloglucan oligosaccharide  (intracellular)
   Genes: MetaCyc_GCZN_3122_MONOMER or MetaCyc_GCZN_4362_MONOMER or MetaCyc_GCZN_4414_MONOMER or MetaCyc_GCZN_4510_MONOMER or MetaCyc_GCZN_4570_MONOMER or MetaCyc_GCZN_5674_MONOMER or MetaCyc_GCZN_7316_MONOMER or MetaCyc_GCZN_7422_MONOMER or MetaCyc_GCZN_7762_MONOMER

496. MNXR61701_i, EC 3.2.1.23
   H2O + a beta-D-galactoside ⇌ beta-D-galactose + a non galactosylated galactose acceptor  (intracellular)
   Genes: MetaCyc_GCZN_3122_MONOMER or MetaCyc_GCZN_4362_MONOMER or MetaCyc_GCZN_4414_MONOMER or MetaCyc_GCZN_4510_MONOMER or MetaCyc_GCZN_4570_MONOMER or MetaCyc_GCZN_5674_MONOMER or MetaCyc_GCZN_7316_MONOMER or MetaCyc_GCZN_7422_MONOMER or MetaCyc_GCZN_7762_MONOMER

497. MNXR8754_i, EC 5.1.3.3, 5.1.3.-
   beta-D-galactose ⇌ alpha-D-galactose  (intracellular)
   Genes: MetaCyc_GCZN_3350_MONOMER or MetaCyc_GCZN_8361_MONOMER

498. MNXR21524_i, EC 3.2.1.22
   stachyose + H2O ⇌ alpha-D-galactose + raffinose  (intracellular)
   Genes: MetaCyc_GCZN_862_MONOMER or MetaCyc_GCZN_1755_MONOMER or MetaCyc_GCZN_1858_MONOMER or MetaCyc_GCZN_1863_MONOMER or MetaCyc_GCZN_1929_MONOMER or MetaCyc_GCZN_3392_MONOMER or MetaCyc_GCZN_3631_MONOMER or MetaCyc_GCZN_3732_MONOMER or MetaCyc_GCZN_3895_MONOMER or MetaCyc_GCZN_5010_MONOMER or MetaCyc_GCZN_6747_MONOMER or MetaCyc_GCZN_7325_MONOMER or MetaCyc_GCZN_7758_MONOMER or MetaCyc_GCZN_8585_MONOMER or MetaCyc_GCZN_8916_MONOMER

499. MNXR62547_i, EC 3.2.1.22
   A + alpha-D-galactose ⇌ H2O + alpha-D-galactoside  (intracellular)
   Genes: MetaCyc_GCZN_862_MONOMER or MetaCyc_GCZN_1755_MONOMER or MetaCyc_GCZN_1858_MONOMER or MetaCyc_GCZN_1863_MONOMER or MetaCyc_GCZN_1929_MONOMER or MetaCyc_GCZN_3392_MONOMER or MetaCyc_GCZN_3631_MONOMER or MetaCyc_GCZN_3732_MONOMER or MetaCyc_GCZN_3895_MONOMER or MetaCyc_GCZN_5010_MONOMER or MetaCyc_GCZN_6747_MONOMER or MetaCyc_GCZN_7325_MONOMER or MetaCyc_GCZN_7758_MONOMER or MetaCyc_GCZN_8585_MONOMER or MetaCyc_GCZN_8916_MONOMER

500. MNXR6513_i, EC 3.2.1.-, 3.2.1.22
   H2O + raffinose ⇌ sucrose + alpha-D-galactose  (intracellular)
   Genes: MetaCyc_GCZN_862_MONOMER or MetaCyc_GCZN_1755_MONOMER or MetaCyc_GCZN_1858_MONOMER or MetaCyc_GCZN_1929_MONOMER or MetaCyc_GCZN_3392_MONOMER or MetaCyc_GCZN_3631_MONOMER or MetaCyc_GCZN_3732_MONOMER or MetaCyc_GCZN_3895_MONOMER or MetaCyc_GCZN_5010_MONOMER or MetaCyc_GCZN_6747_MONOMER or MetaCyc_GCZN_7325_MONOMER or MetaCyc_GCZN_7758_MONOMER or MetaCyc_GCZN_8585_MONOMER or MetaCyc_GCZN_8916_MONOMER

501. MNXR20373_i, EC 2.7.1.6
   H(+) + alpha-D-galactose 1-phosphate(2-) + ADP ⇌ ATP + alpha-D-galactose  (intracellular)
   Genes: MetaCyc_GCZN_2412_MONOMER

502. MNXR61734_i, EC 3.2.1.1, 3.2.1.98
   H2O + alpha-D-glucose ⇌ alpha-maltohexaose + alpha-D-glucose  (intracellular)
   Genes: MetaCyc_GCZN_2592_MONOMER

503. MNXR61869_i, EC 3.2.1.1
   H2O + alpha-D-glucose ⇌ alpha-maltopentaose + alpha-D-glucose  (intracellular)
   Genes: MetaCyc_GCZN_2592_MONOMER

504. MNXR14493_i, EC 3.2.1.107, 3.2.1.20, 3.2.1.22, 3.2.1.48, 3.2.1.84
   H2O + alpha-maltose ⇌ 2 alpha-D-glucose  (intracellular)
   Genes: MetaCyc_GCZN_863_MONOMER or MetaCyc_GCZN_3181_MONOMER or MetaCyc_GCZN_6766_MONOMER or MetaCyc_GCZN_6863_MONOMER

505. MNXR62020_i, EC 3.2.1.20
   H2O + alpha-D-glucose ⇌ alpha-D-glucose + alpha-D-glucose  (intracellular)
   Genes: MetaCyc_GCZN_863_MONOMER or MetaCyc_GCZN_3181_MONOMER or MetaCyc_GCZN_6766_MONOMER or MetaCyc_GCZN_6863_MONOMER

506. MNXR22478_i, EC 3.2.1.1
   starch + H2O ⇌ a large-branched glucan  (intracellular)
   Genes: MetaCyc_GCZN_2592_MONOMER

507. MNXR24752_i, EC 3.1.1.1
   H(+) + methanol + salicylate ⇌ methyl salicylate + H2O  (intracellular)
   Genes: MetaCyc_GCZN_1482_MONOMER or MetaCyc_GCZN_2453_MONOMER or MetaCyc_GCZN_3032_MONOMER or MetaCyc_GCZN_6047_MONOMER or MetaCyc_GCZN_8766_MONOMER

508. MNXR62209_i, EC 3.1.1.1
   H2O + methyl (-)-jasmonate ⇌ H(+) + methanol + jasmonate  (intracellular)
   Genes: MetaCyc_GCZN_1482_MONOMER or MetaCyc_GCZN_2453_MONOMER or MetaCyc_GCZN_3032_MONOMER or MetaCyc_GCZN_6047_MONOMER or MetaCyc_GCZN_8766_MONOMER

509. MNXR62022_i, EC 3.1.1.61
   methanol + peptidyl-glutamate ⇌ a protein-L-glutamate--O5-methyl-ester + H2O  (intracellular)
   Genes: MetaCyc_GCZN_3580_MONOMER or MetaCyc_GCZN_4110_MONOMER or MetaCyc_GCZN_4111_MONOMER

510. MNXR61903_i, EC 2.1.1.80
   S-adenosyl-L-methionine + peptidyl-glutamate ⇌ a protein-L-glutamate--O5-methyl-ester + S-adenosyl-L-homocysteine  (intracellular)
   Genes: MetaCyc_GCZN_3579_MONOMER or MetaCyc_GCZN_4113_MONOMER

511. MNXR49860_i, EC 2.8.1.-
   H(+) + S-adenosyl-L-homocysteine + 5'-deoxyadenosine + L-methionine zwitterion + an unsulfurated sulfur acceptor + 2-methylthio-N-6-isopentyl adenosine-37 tRNA ⇌ 2 S-adenosyl-L-methionine + N-6-isopentyl adenosine-37 tRNA + S-sulfanyl-[acceptor]  (intracellular)
   Genes: MetaCyc_GCZN_860_MONOMER

512. MNXR49618_i
   an L-cysteine desulfurase + S-sulfanyl-[acceptor] ⇌ an [L-cysteine desulfurase]-S-sulfanyl-L-cysteine + a sulfur acceptor  (intracellular)
   Genes: MetaCyc_GCZN_243_MONOMER or MetaCyc_GCZN_1666_MONOMER or MetaCyc_GCZN_2147_MONOMER or MetaCyc_GCZN_2828_MONOMER or MetaCyc_GCZN_2962_MONOMER or MetaCyc_GCZN_4446_MONOMER

513. MNXR24160_i, EC 2.8.1.7
   L-cysteine zwitterion + an L-cysteine desulfurase ⇌ L-alanine zwitterion + an [L-cysteine desulfurase]-S-sulfanyl-L-cysteine  (intracellular)
   Genes: MetaCyc_GCZN_243_MONOMER or MetaCyc_GCZN_1666_MONOMER or MetaCyc_GCZN_2147_MONOMER or MetaCyc_GCZN_2828_MONOMER or MetaCyc_GCZN_2962_MONOMER or MetaCyc_GCZN_4446_MONOMER

514. MNXR22265_i
   AMP + an L-cysteine desulfurase + a thiocarboxy-adenylated-[ThiS-Protein] ⇌ an [L-cysteine desulfurase]-S-sulfanyl-L-cysteine + a carboxy-adenylated-[ThiS sulfur-carrier protein]  (intracellular)

515. MNXR24016_i
   a ThiI sulfur-carrier protein + AMP + a thiocarboxy-adenylated-[ThiS-Protein] ⇌ a [ThiI sulfur-carrier protein]-S-sulfanylcysteine + a carboxy-adenylated-[ThiS sulfur-carrier protein]  (intracellular)

516. MNXR49832_i, EC 2.8.1.7
   L-cysteine zwitterion + a [ThiI sulfur-carrier protein]-L-cysteine ⇌ a [ThiI sulfur-carrier protein]-S-sulfanylcysteine + L-alanine zwitterion  (intracellular)
   Genes: MetaCyc_GCZN_243_MONOMER or MetaCyc_GCZN_1666_MONOMER or MetaCyc_GCZN_2147_MONOMER or MetaCyc_GCZN_2828_MONOMER or MetaCyc_GCZN_2962_MONOMER or MetaCyc_GCZN_4446_MONOMER

517. MNXR62633_i, EC 2.8.1.7
   H(+) + L-cysteine zwitterion + a sulfur acceptor ⇌ L-alanine zwitterion + S-sulfanyl-[acceptor]  (intracellular)
   Genes: MetaCyc_GCZN_243_MONOMER or MetaCyc_GCZN_1666_MONOMER or MetaCyc_GCZN_2147_MONOMER or MetaCyc_GCZN_2828_MONOMER or MetaCyc_GCZN_2962_MONOMER or MetaCyc_GCZN_4446_MONOMER

518. MNXR49040_i, EC 2.8.1.6
   H(+) + biotin + 2 5'-deoxyadenosine + 2 L-methionine zwitterion + an unsulfurated sulfur acceptor ⇌ dethiobiotin(1-) + 2 S-adenosyl-L-methionine + S-sulfanyl-[acceptor]  (intracellular)
   Genes: MetaCyc_GCZN_2219_MONOMER

519. MNXR36765_i, EC 2.1.1.131
   2 H(+) + precorrin-4(8-) + S-adenosyl-L-homocysteine ⇌ S-adenosyl-L-methionine + precorrin-3B  (intracellular)
   Genes: MetaCyc_GCZN_7002_MONOMER

520. MNXR37817_i, EC 2.1.1.133
   S-adenosyl-L-homocysteine + cobalt-precorrin-5A ⇌ S-adenosyl-L-methionine + cobalt-precorrin-4  (intracellular)
   Genes: MetaCyc_GCZN_6997_MONOMER

521. MNXR37816_i, EC 2.1.1.131
   H(+) + S-adenosyl-L-methionine + cobalt-precorrin-3 ⇌ S-adenosyl-L-homocysteine + cobalt-precorrin-4  (intracellular)
   Genes: MetaCyc_GCZN_6997_MONOMER

522. RXN-13824
   precorrin-6B + S-adenosyl-L-methionine ⇌ precorrin-7: C44H52N4O14 + S-adenosyl-L-homocysteine + CO(2) + 3 H(+)  (intracellular)
   Genes: MetaCyc_GCZN_6996_MONOMER

523. RXN-13826
   precorrin-7: C44H52N4O14 + S-adenosyl-L-methionine ⇌ precorrin-8X(7-) + S-adenosyl-L-homocysteine + 2 H(+)  (intracellular)

524. MNXR24845_i, EC 2.1.1.33
   S-adenosyl-L-homocysteine + N7-methylguanine46 in tRNA ⇌ guanine46 in tRNA + S-adenosyl-L-methionine  (intracellular)
   Genes: MetaCyc_GCZN_9194_MONOMER

525. MNXR57577_i, EC 4.1.99.17
   3 H(+) + 5'-deoxyadenosine + formate + L-methionine zwitterion + 4-amino-2-methyl-5-phosphonatomethylpyrimidine(2-) + carbon monoxide ⇌ S-adenosyl-L-methionine + 5-amino-1-(5-phosphonato-D-ribosyl)imidazol-3-ium  (intracellular)
   Genes: MetaCyc_GCZN_8497_MONOMER

526. S-adenosyl-L-methionine:chloride adenosyltransferase, EC 2.5.1.94
   5'-chloro-5'-deoxyadenosine + L-methionine zwitterion ⇌ S-adenosyl-L-methionine + Cl(-)  (intracellular)
   KEGG R09639

527. MNXR32316_i, EC 2.1.1.152
   H(+) + S-adenosyl-L-homocysteine + acetate + precorrin-6A ⇌ precorrin-5(8-) + S-adenosyl-L-methionine + H2O  (intracellular)
   Genes: MetaCyc_GCZN_6839_MONOMER

528. S-adenosyl-L-methionine:fluoride adenosyltransferase, EC 2.5.1.63
   5'-deoxy-5'-fluoroadenosine + L-methionine zwitterion ⇌ S-adenosyl-L-methionine + fluoride  (intracellular)
   KEGG R09637

529. Diisopropyl-fluorophosphate fluorohydrolase, EC 3.1.8.2
   H2O + diisopropyl fluorophosphate ⇌ 2 H(+) + diisopropyl phosphate(1-) + fluoride  (intracellular)
   Genes: MetaCyc_GCZN_5316_MONOMER
   KEGG R01533

530. MNXR9219_i, EC 2.1.1.196
   2 H(+) + S-adenosyl-L-methionine + cobalt-precorrin-7 ⇌ CO(2) + S-adenosyl-L-homocysteine + cobalt-precorrin-8x  (intracellular)

531. MNXR37818_i
   cobalt-precorrin-8x ⇌ cobyrinate  (intracellular)

532. MNXR63614_i, EC 6.3.5.11
   2 H2O + 2 ATP + 2 L-glutamine zwitterion + cobyrinate ⇌ 3 H(+) + 2 ADP + 2 L-glutamate + 2 phosphate + cob(II)yrinic acid a,c diamide(4-)  (intracellular)
   Genes: MetaCyc_GCZN_8208_MONOMER

533. MNXR62101_i, EC 1.16.8.1
   3 H(+) + flavin mononucleotide + 2 cob(I)yrinate a,c-diamide ⇌ FMNH2 + 2 cob(II)yrinic acid a,c diamide(4-)  (intracellular)
   Genes: MetaCyc_GCZN_7000_MONOMER

534. MNXR55407_i, EC 1.14.14.5
   H(+) + butanal + H2O + flavin mononucleotide + HSO(3)(-) ⇌ FMNH2 + dioxygen + butane-1-sulfonate  (intracellular)
   Genes: MetaCyc_GCZN_4989_MONOMER

535. MNXR55404_i, EC 1.14.14.5
   H(+) + H2O + glycolaldehyde + flavin mononucleotide + HSO(3)(-) ⇌ 2-hydroxyethane-1-sulfonate + FMNH2 + dioxygen  (intracellular)
   Genes: MetaCyc_GCZN_4989_MONOMER

536. (S)-2-Hydroxy-acid:oxygen 2-oxidoreductase, EC 1.1.3.15
   hydrogen peroxide + a 2-oxocarboxylate ⇌ a (2S)-2-hydroxycarboxylate + dioxygen  (intracellular)
   Genes: MetaCyc_GCZN_901_MONOMER or MetaCyc_GCZN_9051_MONOMER
   KEGG R01341

537. MNXR61452_i, EC 1.13.11.16
   H(+) + (2Z,4E)-2-hydroxy-6-oxonona-2,4-diene-1,9-dioate ⇌ dioxygen + 3-(2,3-dihydroxyphenyl)propanoate  (intracellular)
   Genes: MetaCyc_GCZN_5666_MONOMER

538. MNXR62280_i, EC 1.4.3.4
   H2O + dioxygen + 5-MeOT ⇌ NH4(+) + hydrogen peroxide + 5-methoxyindoleacetaldehyde  (intracellular)
   Genes: MetaCyc_GCZN_3470_MONOMER

539. MNXR37222_i, EC 2.5.1.61
   4 H(+) + H2O + 4 porphobilinogen(1-) ⇌ 4 H(+) + 4 NH4(+) + hydroxymethylbilane  (intracellular)
   Genes: MetaCyc_GCZN_487_MONOMER

540. MNXR32575_i, EC 4.2.1.75
   H2O + uroporphyrinogen III(8-) ⇌ hydroxymethylbilane  (intracellular)
   Genes: MetaCyc_GCZN_488_MONOMER or MetaCyc_GCZN_1130_MONOMER or MetaCyc_GCZN_1135_MONOMER

541. MNXR21402_i
   N-acetylmuramoyl-L-alanyl-D-isoglutaminyl-N-(β-D-asparatyl)-L-lysyl-D-alanine-diphosphoundecaprenyl-N-acetylglucosamine + NH4(+) ⇌ N-acetylmuramoyl-L-alanyl-D-isoglutaminyl-N-(β-D-asparaginyl)-L-lysyl-D-alanine-diphosphoundecaprenyl-N-acetylglucosamine + H2O  (intracellular)

542. MNXR62355_i, EC 2.4.1.129
   H(+) + a peptidoglycan dimer (tetrapeptide) + Undecaprenyl diphosphate ⇌ 2 N-acetylmuramoyl-L-alanyl-D-isoglutaminyl-N-(β-D-asparaginyl)-L-lysyl-D-alanine-diphosphoundecaprenyl-N-acetylglucosamine  (intracellular)
   Genes: MetaCyc_GCZN_53_MONOMER or MetaCyc_GCZN_1830_MONOMER

543. MNXR21404_i
   H(+) + N-acetylmuramoyl-L-alanyl-D-glutamyl-L-lysyl-D-alanine-diphosphoundecaprenyl-N-acetylglucosamine + NH4(+) ⇌ H(+) + N-acetylmuramoyl-L-alanyl-D-isoglutaminyl-L-lysyl-D-alanyl-diphosphoundecaprenyl-N-acetylglucosamine + H2O  (intracellular)

544. MNXR21403_i, EC 6.3.1.12
   H(+) + N-acetylmuramoyl-L-alanyl-D-isoglutaminyl-N-(β-D-asparatyl)-L-lysyl-D-alanine-diphosphoundecaprenyl-N-acetylglucosamine + ADP + phosphate ⇌ N-acetylmuramoyl-L-alanyl-D-isoglutaminyl-L-lysyl-D-alanyl-diphosphoundecaprenyl-N-acetylglucosamine + ATP + D-aspartate(1-)  (intracellular)

545. D-alanine:oxygen oxidoreductase (deaminating), EC 1.4.3.19, 1.4.3.3
   NH4(+) + hydrogen peroxide + pyruvate ⇌ D-alanine zwitterion + H2O + dioxygen  (intracellular)
   Genes: MetaCyc_GCZN_8504_MONOMER
   KEGG R05861

546. MNXR21182_i
   4 H2O + 2 a peptidoglycan dimer (mycobacteria) ⇌ H(+) + a peptidoglycan with D,D cross-links (mycobacteria) + 4 D-alanine zwitterion + ω, mono-trans,octa-cis-decaprenyl diphosphate  (intracellular)
   Genes: MetaCyc_GCZN_3021_MONOMER

547. MNXR21181_i
   4 H2O + 2 a peptidoglycan dimer (mycobacteria) ⇌ H(+) + a peptidoglycan with L,D cross-links (mycobacteria) + 4 D-alanine zwitterion + ω, mono-trans,octa-cis-decaprenyl diphosphate  (intracellular)
   Genes: MetaCyc_GCZN_458_MONOMER

548. MNXR21372_i, EC 2.4.1.-
   H(+) + ω, mono-trans,octa-cis-decaprenyl diphosphate + a peptidoglycan dimer (mycobacteria) ⇌ 2 N-acetylglucosamine--N-acetylmuramyl-(pentapeptide) pyrophosphoryl-decaprenol  (intracellular)
   Genes: MetaCyc_GCZN_53_MONOMER or MetaCyc_GCZN_1830_MONOMER

549. MNXR62270_i, EC 2.4.1.227
   H(+) + N-acetylglucosamine--N-acetylmuramyl-(pentapeptide) pyrophosphoryl-decaprenol + UDP ⇌ N-acetylmuramoyl-pentapeptide-diphospho-decaprenol + UDP-N-acetyl-alpha-D-glucosamine(2-)  (intracellular)
   Genes: MetaCyc_GCZN_6200_MONOMER

550. MNXR62269_i, EC 2.7.8.-
   UDP-N-acetylmuramoyl-L-alanyl-D-glutamyl-6-carboxy-L-lysyl-D-alanyl-D-alanine + trans,octacis-decaprenyl phosphate ⇌ N-acetylmuramoyl-pentapeptide-diphospho-decaprenol + UMP(2-)  (intracellular)
   Genes: MetaCyc_GCZN_6203_MONOMER

551. MNXR61617_i, EC 2.7.8.6
   UMP(2-) + α-D-galactosyl-diphosphoundecaprenol ⇌ ditrans,octacis-undecaprenyl phosphate + UDP-alpha-D-galactose  (intracellular)
   Genes: MetaCyc_GCZN_7341_MONOMER

552. MNXR37391_i, EC 2.7.8.13
   ditrans,octacis-undecaprenyl phosphate + UDP-N-acetylmuramoyl-L-alanyl-γ-D-glutamyl-L-lysyl-D-alanine ⇌ N-acetylmuramoyl-L-alanyl-γ-D-glutamyl-L-lysyl- D-alanyl-diphosphoundecaprenol + UMP(2-)  (intracellular)
   Genes: MetaCyc_GCZN_6203_MONOMER

553. MNXR62354_i, EC 2.4.1.227
   H(+) + N-acetylmuramoyl-L-alanyl-D-glutamyl-L-lysyl-D-alanine-diphosphoundecaprenyl-N-acetylglucosamine + UDP ⇌ N-acetylmuramoyl-L-alanyl-γ-D-glutamyl-L-lysyl- D-alanyl-diphosphoundecaprenol + UDP-N-acetyl-alpha-D-glucosamine(2-)  (intracellular)

554. UDP-N-acetyl-D-glucosamine:undecaprenyl-phosphate N-acetyl-D-glucosamine phosphotransferase, EC 2.7.8.33
   UDP-N-acetyl-alpha-D-glucosamine(2-) + ditrans,octacis-undecaprenyl phosphate ⇌ N-acetyl-D-glucosaminyldiphospho-ditrans,octacis-undecaprenol + UMP(2-)  (intracellular)
   Genes: MetaCyc_GCZN_7717_MONOMER
   KEGG R08856

555. MNXR36198_i, EC 2.7.8.13
   UDP-N-acetylmuramoyl-L-alanyl-gamma-D-glutamyl-L-lysyl-D-alanyl-D-alanine(3-) + ditrans,octacis-undecaprenyl phosphate ⇌ undecaprenyldiphosphonato-N-acetylmuramoyl-L-alanyl-D-gamma-glutamyl-L-lysyl-D-alanyl-D-alanine + UMP(2-)  (intracellular)
   Genes: MetaCyc_GCZN_6203_MONOMER

556. RXN-14025
   UMP(2-) + H2O ⇌ uridine + phosphate  (intracellular)

557. MNXR62356_i, EC 3.4.16.-
   H(+) + a peptidoglycan tetramer with L,D cross-links (L-lys-D-Asn-L-Lys) + 4 D-alanine zwitterion + Undecaprenyl diphosphate ⇌ 2 a peptidoglycan dimer (tetrapeptide) + 3 H2O  (intracellular)

558. D-Ala-D-Ala dipeptidase, EC 3.4.13.22, 3.4.17.14
   H2O + D-alanyl-D-alanine ⇌ 2 D-alanine zwitterion  (intracellular)
   Genes: MetaCyc_GCZN_668_MONOMER or MetaCyc_GCZN_8215_MONOMER
   KEGG R07651

559. UDP-N-acetylmuramoyl-L-alanyl-D-glutamyl-6-carboxy-L-lysyl-D-alanyl-D-alanine carboxypeptidase, EC 3.4.17.8
   D-alanine zwitterion + UDP-N-acetylmuramoyl-L-alanyl-D-glutamyl-meso-2,6-diaminoheptanedioate-D-alanine(4-) ⇌ UDP-N-acetylmuramoyl-L-alanyl-D-glutamyl-6-carboxy-L-lysyl-D-alanyl-D-alanine + H2O  (intracellular)
   Genes: MetaCyc_GCZN_854_MONOMER or MetaCyc_GCZN_3606_MONOMER or MetaCyc_GCZN_4368_MONOMER or MetaCyc_GCZN_8212_MONOMER or MetaCyc_GCZN_8682_MONOMER
   KEGG R08850

560. MNXR62278_i, EC 3.4.16.4
   H(+) + a peptidoglycan with D,D cross-link (S. aureus) + 4 D-alanine zwitterion + Undecaprenyl diphosphate ⇌ 2 a peptidoglycan dimer (S. aureus) + 3 H2O  (intracellular)
   Genes: MetaCyc_GCZN_854_MONOMER or MetaCyc_GCZN_4368_MONOMER or MetaCyc_GCZN_8212_MONOMER or MetaCyc_GCZN_8682_MONOMER

561. MNXR62347_i, EC 2.4.1.129
   H(+) + a peptidoglycan dimer (S. aureus) + Undecaprenyl diphosphate ⇌ 2 undecaprenyldiphospho-N-acetyl-(N-acetylglucosaminyl)muramoyl-L-alanyl-D-isoglutaminyl-(glycyl)5-L-lysyl-D-alanyl-D-alanine  (intracellular)
   Genes: MetaCyc_GCZN_53_MONOMER or MetaCyc_GCZN_1830_MONOMER

562. MNXR62348_i, EC 3.4.16.4
   a peptidoglycan dimer (meso-diaminopimelate containing) + 2 H2O ⇌ a peptidoglycan with D,D cross-links (meso-diaminopimelate containing) + 2 D-alanine zwitterion + Undecaprenyl diphosphate  (intracellular)
   Genes: MetaCyc_GCZN_854_MONOMER or MetaCyc_GCZN_4368_MONOMER or MetaCyc_GCZN_8212_MONOMER or MetaCyc_GCZN_8682_MONOMER

563. MNXR62358_i, EC 3.4.16.4
   H(+) + a peptidoglycan with D,D cross-link (E. faecium) + 4 D-alanine zwitterion + Undecaprenyl diphosphate ⇌ 2 a peptidoglycan dimer (E. faeciums) + 3 H2O  (intracellular)
   Genes: MetaCyc_GCZN_854_MONOMER or MetaCyc_GCZN_4368_MONOMER or MetaCyc_GCZN_8212_MONOMER or MetaCyc_GCZN_8682_MONOMER

564. MNXR62357_i, EC 2.4.1.129
   H(+) + a peptidoglycan dimer (E. faeciums) + Undecaprenyl diphosphate ⇌ 2 N-acetylmuramoyl-L-alanyl-D-isoglutaminyl-N-(β-D-asparaginyl)-L-lysyl-D-alanyl-D-alanine-diphosphoundecaprenyl-N-acetylglucosamine  (intracellular)
   Genes: MetaCyc_GCZN_53_MONOMER or MetaCyc_GCZN_1830_MONOMER

565. MNXR21397_i, EC 6.3.1.-
   H(+) + diphosphate(3-) + N-acetylmuramoyl-L-alanyl-D-isoglutaminyl-N-(β-D-asparaginyl)-L-lysyl-D-alanyl-D-alanine-diphosphoundecaprenyl-N-acetylglucosamine + AMP ⇌ N-acetylmuramoyl-L-alanyl-D-isoglutaminyl-N-(β-D-asparatyl)-L-lysyl-D-alanyl-D-alanine-diphosphoundecaprenyl-N-acetylglucosamine + NH4(+) + ATP  (intracellular)
   Genes: MetaCyc_GCZN_556_MONOMER or MetaCyc_GCZN_1898_MONOMER or MetaCyc_GCZN_2194_MONOMER or MetaCyc_GCZN_6866_MONOMER

566. MNXR63351_i
   2 H(+) + H2O + dioxygen + 4-Imidazolone-5-propanoate ⇌ NH4(+) + formate + 4-oxoglutaramate  (intracellular)

567. glycinamide ribonucleotide transformylase, EC 2.1.2.-
   H(+) + N(2)-formyl-N(1)-(5-phospho-D-ribosyl)glycinamide(2-) + ADP + phosphate ⇌ ATP + formate + N(1)-(5-phospho-D-ribosyl)glycinamide(1-)  (intracellular)
   KEGG R06974

568. Formyl-L-methionyl peptide amidohydrolase, EC 3.5.1.88
   H2O + formyl-L-methionyl peptide ⇌ H(+) + formate + methionyl peptide  (intracellular)
   Genes: MetaCyc_GCZN_2333_MONOMER or MetaCyc_GCZN_8494_MONOMER
   KEGG R05635

569. MNXR22864_i
   H2O + formyl-isoglutamine ⇌ formate + L-isoglutamine  (intracellular)

570. MNXR37029_i, EC 3.5.1.9
   H2O + N-formylkynurenine ⇌ 3 H(+) + L-kynurenine zwitterion + formate  (intracellular)

571. GTP 7,8-8,9-dihydrolase, EC 3.5.4.16
   H2O + GTP ⇌ H(+) + formate + 7,8-dihydroneopterin 3'-triphosphate(4-)  (intracellular)
   Genes: MetaCyc_GCZN_4358_MONOMER or MetaCyc_GCZN_8673_MONOMER
   KEGG R00424

572. MNXR22038_i
   H(+) + a reduced hydrogenase 3 + CO(2) ⇌ an oxidized hydrogenase 3 + formate  (intracellular)
   Genes: MetaCyc_GCZN_4550_MONOMER or MetaCyc_GCZN_4552_MONOMER or MetaCyc_GCZN_6671_MONOMER

573. MNXR62576_i
   2 H(+) + a reduced hydrogenase 3 ⇌ an oxidized hydrogenase 3 + H2  (intracellular)
   Genes: MetaCyc_GCZN_3763_MONOMER or MetaCyc_GCZN_3777_MONOMER or MetaCyc_GCZN_3778_MONOMER

574. MNXR63898_i, EC 1.12.99.6
   2 H(+) + H2 + a menaquinone ⇌ 2 H(+) + a menaquinol  (intracellular)
   Genes: MetaCyc_GCZN_3763_MONOMER or MetaCyc_GCZN_3777_MONOMER or MetaCyc_GCZN_3778_MONOMER

575. MNXR52452_i, EC 1.1.5.4
   a menaquinol + oxaloacetate ⇌ a menaquinone + (S)-malate  (intracellular)

576. MNXR52112_i, EC 1.3.5.4
   succinate(2-) + a menaquinone ⇌ a menaquinol + fumarate(2-)  (intracellular)

577. MNXR63934_i, EC 1.3.5.3
   protoporphyrinogen(2-) + 3 a menaquinone ⇌ 3 a menaquinol + Protoporphyrin  (intracellular)

578. MNXR52426_i, EC 1.7.5.1
   2 H(+) + nitrite + H2O + a menaquinone ⇌ 2 H(+) + nitrate + a menaquinol  (intracellular)
   Genes: MetaCyc_GCZN_1125_MONOMER

579. MNXR62049_i, EC 1.9.6.1
   nitrite + ferricytochrome ⇌ nitrate + ferrocytochrome  (intracellular)
   Genes: MetaCyc_GCZN_1125_MONOMER

580. MNXR22505_i, EC 4.3.2.1
   L-canavanine + fumarate(2-) ⇌ canavaninosuccinate  (intracellular)
   Genes: MetaCyc_GCZN_4729_MONOMER or MetaCyc_GCZN_4730_MONOMER or MetaCyc_GCZN_5991_MONOMER

581. MNXR55084_i, EC 1.4.3.-, 1.4.3.16
   H(+) + succinate(2-) + Iminoaspartate ⇌ L-aspartate(1-) + fumarate(2-)  (intracellular)
   Genes: MetaCyc_GCZN_2225_MONOMER

582. MNXR52141_i, EC 2.1.1.-, 2.1.1.163
   S-adenosyl-L-homocysteine + a menaquinone ⇌ a demethylmenaquinone + S-adenosyl-L-methionine  (intracellular)
   Genes: MetaCyc_GCZN_3140_MONOMER or MetaCyc_GCZN_5134_MONOMER

583. MNXR17541_i, EC 2.1.1.-
   H(+) + S-adenosyl-L-homocysteine + cobalt-precorrin-7 ⇌ S-adenosyl-L-methionine + cobalt-precorrin-6B  (intracellular)

584. MNXR1262_i
   H(+) + cobalt-precorrin-6A + NADPH ⇌ cobalt-precorrin-6B + NADP(+)  (intracellular)

585. MNXR64065_i, EC 1.1.1.100
   H(+) + a cis,cis-delta15,27-3-oxo-C46:2-[acp] + NADPH ⇌ a cis,cis-delta15,27-3-hydroxyC46:2-[acp] + NADP(+)  (intracellular)
   Genes: MetaCyc_GCZN_212_MONOMER or MetaCyc_GCZN_794_MONOMER or MetaCyc_GCZN_795_MONOMER or MetaCyc_GCZN_1338_MONOMER or MetaCyc_GCZN_1342_MONOMER or MetaCyc_GCZN_2356_MONOMER or MetaCyc_GCZN_2421_MONOMER or MetaCyc_GCZN_3000_MONOMER or MetaCyc_GCZN_3118_MONOMER or MetaCyc_GCZN_3135_MONOMER or MetaCyc_GCZN_3370_MONOMER or MetaCyc_GCZN_3797_MONOMER or MetaCyc_GCZN_3997_MONOMER or MetaCyc_GCZN_4022_MONOMER or MetaCyc_GCZN_4910_MONOMER or MetaCyc_GCZN_5058_MONOMER or MetaCyc_GCZN_5308_MONOMER or MetaCyc_GCZN_5663_MONOMER or MetaCyc_GCZN_8154_MONOMER or MetaCyc_GCZN_9160_MONOMER or MetaCyc_GCZN_9255_MONOMER

586. MNXR21510_i, EC 1.1.1.100
   H(+) + a 3-oxo-pimelyl-[acp] methyl ester + NADPH ⇌ a 3R-hydroxypimelyl-[acp] methyl ester + NADP(+)  (intracellular)
   Genes: MetaCyc_GCZN_212_MONOMER or MetaCyc_GCZN_794_MONOMER or MetaCyc_GCZN_795_MONOMER or MetaCyc_GCZN_1338_MONOMER or MetaCyc_GCZN_1342_MONOMER or MetaCyc_GCZN_2356_MONOMER or MetaCyc_GCZN_2421_MONOMER or MetaCyc_GCZN_3000_MONOMER or MetaCyc_GCZN_3118_MONOMER or MetaCyc_GCZN_3135_MONOMER or MetaCyc_GCZN_3370_MONOMER or MetaCyc_GCZN_3797_MONOMER or MetaCyc_GCZN_3997_MONOMER or MetaCyc_GCZN_4022_MONOMER or MetaCyc_GCZN_4910_MONOMER or MetaCyc_GCZN_5058_MONOMER or MetaCyc_GCZN_5308_MONOMER or MetaCyc_GCZN_5663_MONOMER or MetaCyc_GCZN_8154_MONOMER or MetaCyc_GCZN_9160_MONOMER or MetaCyc_GCZN_9255_MONOMER

587. MNXR21511_i, EC 4.2.1.59
   a 3R-hydroxypimelyl-[acp] methyl ester ⇌ an enoylpimelyl-[acp] methyl ester + H2O  (intracellular)

588. MNXR64059_i, EC 1.1.1.100
   H(+) + a cis,cis-delta19,37-3-oxo-C56:2-[acp] + NADPH ⇌ a cis,cis-delta19,37-3-hydroxy-C56:2-[acp] + NADP(+)  (intracellular)
   Genes: MetaCyc_GCZN_212_MONOMER or MetaCyc_GCZN_794_MONOMER or MetaCyc_GCZN_795_MONOMER or MetaCyc_GCZN_1338_MONOMER or MetaCyc_GCZN_1342_MONOMER or MetaCyc_GCZN_2356_MONOMER or MetaCyc_GCZN_2421_MONOMER or MetaCyc_GCZN_3000_MONOMER or MetaCyc_GCZN_3118_MONOMER or MetaCyc_GCZN_3135_MONOMER or MetaCyc_GCZN_3370_MONOMER or MetaCyc_GCZN_3797_MONOMER or MetaCyc_GCZN_3997_MONOMER or MetaCyc_GCZN_4022_MONOMER or MetaCyc_GCZN_4910_MONOMER or MetaCyc_GCZN_5058_MONOMER or MetaCyc_GCZN_5308_MONOMER or MetaCyc_GCZN_5663_MONOMER or MetaCyc_GCZN_8154_MONOMER or MetaCyc_GCZN_9160_MONOMER or MetaCyc_GCZN_9255_MONOMER

589. MNXR64091_i, EC 1.1.1.100
   H(+) + a cis,cis-delta19,31-3-oxo-C50:2-[acp] + NADPH ⇌ a cis,cis-delta19,31-3-hydroxyC50:2-[acp] + NADP(+)  (intracellular)
   Genes: MetaCyc_GCZN_212_MONOMER or MetaCyc_GCZN_794_MONOMER or MetaCyc_GCZN_795_MONOMER or MetaCyc_GCZN_1338_MONOMER or MetaCyc_GCZN_1342_MONOMER or MetaCyc_GCZN_2356_MONOMER or MetaCyc_GCZN_2421_MONOMER or MetaCyc_GCZN_3000_MONOMER or MetaCyc_GCZN_3118_MONOMER or MetaCyc_GCZN_3135_MONOMER or MetaCyc_GCZN_3370_MONOMER or MetaCyc_GCZN_3797_MONOMER or MetaCyc_GCZN_3997_MONOMER or MetaCyc_GCZN_4022_MONOMER or MetaCyc_GCZN_4910_MONOMER or MetaCyc_GCZN_5058_MONOMER or MetaCyc_GCZN_5308_MONOMER or MetaCyc_GCZN_5663_MONOMER or MetaCyc_GCZN_8154_MONOMER or MetaCyc_GCZN_9160_MONOMER or MetaCyc_GCZN_9255_MONOMER

590. MNXR64051_i, EC 1.1.1.100
   H(+) + a cis-delta15-3-oxo-C34:1-[acp] + NADPH ⇌ a cis-delta15-3-hydroxyC34:1-[acp] + NADP(+)  (intracellular)
   Genes: MetaCyc_GCZN_212_MONOMER or MetaCyc_GCZN_794_MONOMER or MetaCyc_GCZN_795_MONOMER or MetaCyc_GCZN_1338_MONOMER or MetaCyc_GCZN_1342_MONOMER or MetaCyc_GCZN_2356_MONOMER or MetaCyc_GCZN_2421_MONOMER or MetaCyc_GCZN_3000_MONOMER or MetaCyc_GCZN_3118_MONOMER or MetaCyc_GCZN_3135_MONOMER or MetaCyc_GCZN_3370_MONOMER or MetaCyc_GCZN_3797_MONOMER or MetaCyc_GCZN_3997_MONOMER or MetaCyc_GCZN_4022_MONOMER or MetaCyc_GCZN_4910_MONOMER or MetaCyc_GCZN_5058_MONOMER or MetaCyc_GCZN_5308_MONOMER or MetaCyc_GCZN_5663_MONOMER or MetaCyc_GCZN_8154_MONOMER or MetaCyc_GCZN_9160_MONOMER or MetaCyc_GCZN_9255_MONOMER

591. MNXR23883_i, EC 1.3.1.39
   H(+) + NADPH + a trans hexadecenoyl-[acp] ⇌ a palmitoyl-[acp] + NADP(+)  (intracellular)

592. MNXR37887_i, EC 3.1.2.14
   H2O + a palmitoyl-[acp] ⇌ H(+) + palmitate + holo-[acyl-carrier protein]  (intracellular)
   Genes: MetaCyc_GCZN_657_MONOMER